AGORA2 Staphylococcus aureus M1037: Nucleotide salvage pathway
Organism: Staphylococcus aureus M1037
4 reactions and 4 genes.

1. Adenine Phosphoribosyltransferase, EC 2.4.2.7, 2.4.2.8
   Adenine + 5-Phospho-alpha-D-ribose 1-diphosphate => AMP + Diphosphate  (cytosol)
   Genes: U5A_RS11580

2. Guanine Phosphoribosyltransferase, EC 2.4.2.22, 2.4.2.7, 2.4.2.8
   Guanine + 5-Phospho-alpha-D-ribose 1-diphosphate => GMP + Diphosphate  (cytosol)
   Genes: U5A_RS06205

3. Hypoxanthine Phosphoribosyltransferase (Hypoxanthine), EC 2.4.2.8
   Hypoxanthine + 5-Phospho-alpha-D-ribose 1-diphosphate => IMP + Diphosphate  (cytosol)
   Genes: U5A_RS06205

4. uracil phosphoribosyltransferase, EC 2.4.2.9
   5-Phospho-alpha-D-ribose 1-diphosphate + uracil => Diphosphate + UMP  (cytosol)
   Genes: U5A_RS09440 and (U5A_RS14320 or U5A_RS09440)

Genes: U5A_RS11580, U5A_RS06205, U5A_RS09440, U5A_RS14320